filtered-Reactions.tbl (DriesClose/Validation-PaRMMoSaHN): odd iso-branched-chain fatty acid biosynthesis
Organism: an organism or community that the file does not name
35 reactions and 7 genes.

1. L-Leucine:2-oxoglutarate aminotransferase, EC 2.6.1.42
   2-Oxoglutarate + L-Leucine <=> L-Glutamate + 4MOP  (cytosol)
   Genes: NOEMGP_12645

2. L-Valine:2-oxoglutarate aminotransferase, EC 2.6.1.42
   2-Oxoglutarate + L-Valine <=> L-Glutamate + 3-Methyl-2-oxobutanoate  (cytosol)
   Genes: NOEMGP_12645

3. L-Isoleucine:2-oxoglutarate aminotransferase, EC 2.6.1.42
   2-Oxoglutarate + L-Isoleucine <=> L-Glutamate + 3MOP  (cytosol)
   Genes: NOEMGP_12645

4. (S)-3-methyl-2-oxopentanoate:NAD+ 2-oxidoreductase (CoA-methylbutanoylating), EC 1.2.1.25
   NAD + CoA + 3MOP => CO2 + NADH + 2-Methylbutyryl-CoA  (cytosol)
   Genes: NOEMGP_03850 or NOEMGP_05915

5. 3-methyl-2-oxobutanoate:NAD+ oxidoreductase (CoA-mehtylpropanoylating), EC 1.2.1.25
   NAD + CoA + 3-Methyl-2-oxobutanoate => CO2 + NADH + Isobutyryl-CoA  (cytosol)
   Genes: NOEMGP_03850 or NOEMGP_05915

6. 4-methyl-2-oxopentanoate:NAD+ oxidoreductase (CoA-mehtylpropanoylating), EC 1.2.1.25
   NAD + CoA + 4MOP => CO2 + NADH + Isovaleryl-CoA  (cytosol)
   Genes: NOEMGP_03850 or NOEMGP_05915

7. Butyryl-[acyl-carrier protein]:malonyl-CoA C-acyltransferase(decarboxylating, oxoacyl- and enoyl-reducing), EC 1.3.1.9
   H+ + NADH + But-2-enoyl-[acyl-carrier protein] => NAD + Butyryl-ACP  (cytosol)
   Genes: NOEMGP_14425 or NOEMGP_14430

8. butyryl-[acyl-carrier protein]:malonyl-[acyl-carrier-protein] C-acyltransferase (decarboxylating), EC 2.3.1.179, 2.3.1.41
   H+ + Butyryl-ACP + Malonyl-acyl-carrierprotein- => CO2 + 3-Oxohexanoyl-[acp] + ACP  (cytosol)
   Genes: NOEMGP_14415 or NOEMGP_14430 or NOEMGP_14440

9. Tetradecanoyl-[acyl-carrier protein]:malonyl-CoA C-acyltransferase(decarboxylating, oxoacyl- and enoyl-reducing), EC 1.3.1.9
   H+ + NADH + (2E)-Tetradecenoyl-[acp] => NAD + Myristoyl-ACP  (cytosol)
   Genes: NOEMGP_14425 or NOEMGP_14430

10. Tetradecanoyl-[acyl-carrier protein]:malonyl-[acyl-carrier-protein] C-acyltransferase (decarboxylating), EC 2.3.1.179, 2.3.1.41
   H+ + Myristoyl-ACP + Malonyl-acyl-carrierprotein- => CO2 + 3-oxohexadecanoyl-acp + ACP  (cytosol)
   Genes: NOEMGP_14415 or NOEMGP_14430 or NOEMGP_14440

11. Dodecanoyl-[acyl-carrier protein]:malonyl-CoA C-acyltransferase(decarboxylating, oxoacyl- and enoyl-reducing), EC 1.3.1.9
   H+ + NADH + (2E)-Dodecenoyl-[acp] => NAD + Dodecanoyl-ACP  (cytosol)
   Genes: NOEMGP_14425 or NOEMGP_14430

12. dodecanoyl-[acyl-carrier-protein]:malonyl-[acyl-carrier-protein] C-acyltransferase (decarboxylating), EC 2.3.1.179, 2.3.1.41
   H+ + Dodecanoyl-ACP + Malonyl-acyl-carrierprotein- => CO2 + 3-oxotetradecanoyl-acp + ACP  (cytosol)
   Genes: NOEMGP_14415 or NOEMGP_14430 or NOEMGP_14440

13. Octanoyl-[acyl-carrier protein]:malonyl-CoA C-acyltransferase(decarboxylating, oxoacyl- and enoyl-reducing), EC 1.3.1.9
   H+ + NADH + (2E)-Octenoyl-[acp] => NAD + Octanoyl-ACP  (cytosol)
   Genes: NOEMGP_14425 or NOEMGP_14430

14. Octanoyl-[acyl-carrier protein]:malonyl-[acyl-carrier-protein] C-acyltransferase (decarboxylating), EC 2.3.1.179, 2.3.1.41
   H+ + Octanoyl-ACP + Malonyl-acyl-carrierprotein- => CO2 + 3-oxodecanoyl-acp + ACP  (cytosol)
   Genes: NOEMGP_14415 or NOEMGP_14430 or NOEMGP_14440

15. Hexanoyl-[acyl-carrier protein]:malonyl-CoA C-acyltransferase(decarboxylating, oxoacyl- and enoyl-reducing), EC 1.3.1.9
   H+ + NADH + (2E)-Hexenoyl-[acp] => NAD + Hexanoyl-ACP  (cytosol)
   Genes: NOEMGP_14425 or NOEMGP_14430

16. hexanoyl-[acyl-carrier protein]:malonyl-[acyl-carrier-protein] C-acyltransferase (decarboxylating), EC 2.3.1.179, 2.3.1.41
   H+ + Hexanoyl-ACP + Malonyl-acyl-carrierprotein- => CO2 + 3-oxooctanoyl-acp + ACP  (cytosol)
   Genes: NOEMGP_14415 or NOEMGP_14430 or NOEMGP_14440

17. Decanoyl-[acyl-carrier protein]:malonyl-CoA C-acyltransferase(decarboxylating, oxoacyl- and enoyl-reducing), EC 1.3.1.9
   H+ + NADH + (2E)-Decenoyl-[acp] => NAD + Decanoyl-ACP  (cytosol)
   Genes: NOEMGP_14425 or NOEMGP_14430

18. Decanoyl-[acyl-carrier protein]:malonyl-[acyl-carrier-protein] C-acyltransferase (decarboxylating), EC 2.3.1.179, 2.3.1.41
   H+ + Decanoyl-ACP + Malonyl-acyl-carrierprotein- => CO2 + 3-oxododecanoyl-acp + ACP  (cytosol)
   Genes: NOEMGP_14415 or NOEMGP_14430 or NOEMGP_14440

19. Hexadecanoyl-[acyl-carrier protein]:malonyl-CoA C-acyltransferase(decarboxylating, oxoacyl- and enoyl-reducing), EC 1.3.1.9
   H+ + NADH + (2E)-Hexadecenoyl-[acp] => NAD + hexadecanoyl-acp  (cytosol)
   Genes: NOEMGP_14425 or NOEMGP_14430

20. Acyl-[acyl-carrier-protein]:malonyl-[acyl-carrier-protein] C-acyltransferase (decarboxylating), EC 2.3.1.179, 2.3.1.41
   H+ + Malonyl-acyl-carrierprotein- + Acetyl-ACP => CO2 + Acetoacetyl-ACP + ACP  (cytosol)
   Genes: NOEMGP_14415 or NOEMGP_14430 or NOEMGP_14440

21. Tetradecanoyl-[acyl-carrier protein]:malonyl-CoA C-acyltransferase(decarboxylating, oxoacyl- and enoyl-reducing and thioester-hydrolysing), EC 2.3.1.86, 2.3.1.85
   H+ + NADPH + (2E)-Tetradecenoyl-[acp] => NADP + Myristoyl-ACP  (cytosol)
   Genes: NOEMGP_14430

22. Octanoyl-[acyl-carrier protein]:malonyl-CoA C-acyltransferase(decarboxylating, oxoacyl- and enoyl-reducing and thioester-hydrolysing), EC 2.3.1.86, 2.3.1.85
   H+ + NADPH + (2E)-Octenoyl-[acp] => NADP + Octanoyl-ACP  (cytosol)
   Genes: NOEMGP_14425 or NOEMGP_14430

23. Hexadecanoyl-[acyl-carrier protein:malonyl-CoA C-acyltransferase(decarboxylating, oxoacyl- and enoyl-reducing and thioester-hydrolysing), EC 2.3.1.86, 2.3.1.85
   H+ + NADPH + (2E)-Hexadecenoyl-[acp] => NADP + hexadecanoyl-acp  (cytosol)
   Genes: NOEMGP_14430

24. Dodecanoyl-[acyl-carrier protein]: malonyl-CoA C-acyltransferase(decarboxylating, oxoacyl- and enoyl-reducing and thioester-hydrolysing), EC 2.3.1.86, 2.3.1.85
   H+ + NADPH + (2E)-Dodecenoyl-[acp] => NADP + Dodecanoyl-ACP  (cytosol)
   Genes: NOEMGP_14425 or NOEMGP_14430

25. Decanoyl-[acyl-carrier protein]:malonyl-CoA C-acyltransferase(decarboxylating, oxoacyl- and enoyl-reducing and thioester-hydrolysing), EC 2.3.1.86, 2.3.1.85
   H+ + NADPH + (2E)-Decenoyl-[acp] => NADP + Decanoyl-ACP  (cytosol)
   Genes: NOEMGP_14430

26. Hexanoyl-[acyl-carrier protein]:oxoacyl- and enoyl-reducing and thioester-hydrolysing), EC 2.3.1.86, 2.3.1.85
   H+ + NADPH + (2E)-Hexenoyl-[acp] => NADP + Hexanoyl-ACP  (cytosol)
   Genes: NOEMGP_14425 or NOEMGP_14430

27. acyl-[acyl-carrier-protein]:NAD+ oxidoreductase, EC 1.3.1.9
   H+ + NADH + trans-2,3-Dehydroacyl-[acyl-carrier protein] => NAD + Acyl-[acyl-carrier protein]  (cytosol)
   Genes: NOEMGP_14425

28. Acyl-[acyl-carrier protein]:NADP+ oxidoreductase (A-specific), EC 1.3.1.10, 1.3.1.104, 1.3.1.39
   H+ + NADPH + trans-2,3-Dehydroacyl-[acyl-carrier protein] => NADP + Acyl-[acyl-carrier protein]  (cytosol)
   Genes: NOEMGP_14425

29. rxn07579, EC 1.3.1.9
   H+ + NADH + (2E)-Octadecenoyl-[acp] => NAD + Stearoyl-[acyl-carrier protein]  (cytosol)
   Genes: NOEMGP_14425

30. enoyl-[acyl-carrier-protein] reductase (NADH) (n-C12:1), EC 1.3.1.9
   H+ + NADH + trans-3-cis-5-dodecenoyl-[acyl-carrier protein] <=> NAD + cis-dodec-5-enoyl-[acyl-carrier protein]  (cytosol)
   Genes: NOEMGP_14425

31. enoyl-[acyl-carrier-protein] reductase (NADH) (n-C14:1), EC 1.3.1.9
   H+ + NADH + trans-3-cis-7-myristoleoyl-[acyl-carrier protein] <=> NAD + Tetradecenoyl-ACP  (cytosol)
   Genes: NOEMGP_14425

32. trans hexadecenoyl-[acp] reductase, EC 1.3.1.9
   H+ + NADH + (2E)-Hexadecenoyl-[acp] => NAD + Palmitoyl-ACP  (cytosol)
   Genes: NOEMGP_14425

33. trans hexadecenoyl-[acp] reductase (NADPH, B-specific), EC 1.3.1.10, 1.3.1.104, 1.3.1.39
   H+ + NADPH + (2E)-Hexadecenoyl-[acp] <=> NADP + Palmitoyl-ACP  (cytosol)
   Genes: NOEMGP_14425

34. enoyl-[acyl-carrier-protein] reductase (NADH) (n-C16:1), EC 1.3.1.9
   H+ + NADH + trans-3-cis-9-palmitoleoyl-[acyl-carrier protein] <=> NAD + Hexadecenoyl-ACP  (cytosol)
   Genes: NOEMGP_14425

35. enoyl-[acyl-carrier-protein] reductase (NADH) (n-C18:1), EC 1.3.1.9
   H+ + NADH + trans-3-cis-11-vacceoyl-[acyl-carrier protein] <=> NAD + Octadecenoyl-ACP  (cytosol)
   Genes: NOEMGP_14425

Genes: NOEMGP_12645, NOEMGP_03850, NOEMGP_05915, NOEMGP_14425, NOEMGP_14430, NOEMGP_14415, NOEMGP_14440